Cofactor and Prosthetic Group Biosynthesis in an organism or community that the file does not name
Subsystem of Skeletal Muscle ['T1(81436)'] (ACabbia/tissueModels-distance), a genome-scale metabolic model of an organism or community that the file does not name. It holds 23 reactions and 25 genes.
The model file names no subsystems; reactions are grouped by the subsystem or pathway that their identifiers have in BiGG, VMH, KEGG or MetaCyc, so a group may be only a fragment of its pathway.

reaction | equation | compartment | EC | gene rule | PMID
aspartate 1-decarboxylase | L-aspartate(1-) + proton -> beta-alanine + carbon dioxide | cytoplasm | 4.1.1.11, 4.1.1.15 | HGNC:4092 | -
dephospho-CoA kinase | ATP(4-) + 3'-dephospho-CoA(2-) -> ADP(3-) + coenzyme A(4-) + proton | cytoplasm | 2.7.1.24 | HGNC:29932 | -
Gamma-glutamylcysteine synthetase | ATP(4-) + L-cysteine + L-glutamate(1-) -> ADP(3-) + L-gamma-glutamyl-L-cysteinate(1-) + proton + hydrogenphosphate | cytoplasm | 6.3.2.2 | HGNC:4311 and HGNC:4312 | -
glutathione synthetase | ATP(4-) + L-gamma-glutamyl-L-cysteinate(1-) + glycine -> ADP(3-) + glutathionate(1-) + proton + hydrogenphosphate | cytoplasm | 6.3.2.3 | HGNC:4624 | -
GTP cyclohydrolase I | GTP(4-) + water -> 7,8-dihydroneopterin 3'-triphosphate(4-) + formate + proton | cytoplasm | 3.5.4.16 | HGNC:4193 | -
NAD nucleosidase | water + NAD(1-) -> ADP-D-ribose(2-) + proton + nicotinamide | cytoplasm | 3.2.2.5, 3.2.2.6, 3.5.1.- | - | -
pantothenate kinase | ATP(4-) + pantothenic acid -> (R)-4'-phosphonatopantothenate(3-) + ADP(3-) + proton | cytoplasm | 2.7.1.33 | HGNC:15894 or HGNC:19365 or HGNC:19366 or HGNC:8598 | -
porphobilinogen synthase | 2 5-aminolevulinic acid -> 2 water + proton + porphobilinogen(1-) | cytoplasm | 4.2.1.24 | HGNC:395 | -
hydroxymethylbilane synthase | water + 4 porphobilinogen(1-) -> preuroporphyrinogen(8-) + 4 ammonium | cytoplasm | 2.5.1.61, 4.3.1.8 | HGNC:4982 | -
uroporphyrinogen-III synthase | preuroporphyrinogen(8-) -> water + uroporphyrinogen III(8-) | cytoplasm | 4.2.1.75 | HGNC:12592 | -
uroporphyrinogen decarboxylase (uroporphyrinogen III) | 4 proton + uroporphyrinogen III(8-) -> 4 carbon dioxide + coproporphyrinogen III(4-) | cytoplasm | 4.1.1.37 | HGNC:12591 | -
coproporphyrinogen oxidase (O2 required) | coproporphyrinogen III(4-) + 2 proton + dioxygen -> 2 carbon dioxide + 2 water + protoporphyrinogen(2-) | cytoplasm | 1.3.3.3 | HGNC:2321 | -
phosphopantothenoylcysteine decarboxylase | N-[(R)-4-phosphonatopantothenoyl]-L-cysteinate(3-) + proton -> carbon dioxide + pantetheine 4'-phosphate(2-) | cytoplasm | 4.1.1.36 | HGNC:28107 | -
pyridoxamine kinase | ATP(4-) + pyridoxaminium(1+) -> ADP(3-) + proton + pyridoxamine 5'-phosphate(1-) | cytoplasm | 2.7.1.35 | HGNC:8819 | -
pyridoxine kinase | ATP(4-) + pyridoxine -> ADP(3-) + proton + pyridoxine 5'-phosphate(2-) | cytoplasm | 2.7.1.35 | HGNC:8819 | -
Pyridoxal 5-phosphate phosphatase | water + pyridoxal 5'-phosphate(2-) -> hydrogenphosphate + pyridoxal | cytoplasm | 3.1.3.74 | HGNC:30259 | -
riboflavin kinase | ATP(4-) + riboflavin -> ADP(3-) + FMN(3-) + proton | cytoplasm | 2.7.1.26 | HGNC:30324 | -
FMN adenylyltransferase | ATP(4-) + FMN(3-) + proton -> FAD + diphosphate(3-) | cytoplasm | 2.7.7.2 | HGNC:24671 | -
ribosylnicotinamide kinase | ATP(4-) + N-ribosylnicotinamide -> ADP(3-) + proton + NMN(-) | cytoplasm | 2.7.1.22 | HGNC:26057 | -
isopentenyl-diphosphate D-isomerase | isopentenyl diphosphate(3-) <-> prenyl diphosphate(3-) | cytoplasm | 5.3.3.2 | HGNC:23487 or HGNC:5387 | -
dimethylallyltranstransferase | prenyl diphosphate(3-) + isopentenyl diphosphate(3-) -> geranyl diphosphate(3-) + diphosphate(3-) | cytoplasm | 2.5.1.1 | HGNC:4249 | -
geranyltranstransferase | geranyl diphosphate(3-) + isopentenyl diphosphate(3-) -> 2-trans,6-trans-farnesyl diphosphate(3-) + diphosphate(3-) | cytoplasm | 2.5.1.10 | HGNC:4249 | -
Nicotinate-nucleotide diphosphorylase (carboxylating) | 2 proton + 5-O-phosphonato-alpha-D-ribofuranosyl diphosphate(5-) + quinolinate(2-) -> carbon dioxide + nicotinate D-ribonucleotide(2-) + diphosphate(3-) | cytoplasm | 2.4.2.19 | HGNC:23287 | -

Genes: HGNC:4092, HGNC:2321, HGNC:4249, HGNC:29932, HGNC:24671, HGNC:4311, HGNC:4312, HGNC:4624, HGNC:4193, HGNC:4982, HGNC:15894, HGNC:19365, HGNC:19366, HGNC:8598, HGNC:395, HGNC:28107, HGNC:8819, HGNC:30259, HGNC:30324, HGNC:26057, HGNC:12592, HGNC:12591, HGNC:23487, HGNC:5387, HGNC:23287